One subsystem of CA (cumbof/muODE), a genome-scale metabolic model of an organism or community that the file does not name: 3 reactions and 3 genes.

1. ATP:selenide, water phosphotransferase, EC 2.7.9.3
   H2O + ATP + Selenide <-> Phosphate + 2 H+ + AMP + Selenophosphate  (cytosol)
   Genes: AAVN02000001_1_189

2. selenophosphate:L-seryl-tRNASec selenium transferase, EC 2.9.1.1
   H+ + Selenophosphate + L-Seryl-tRNA(Sec) <-> Phosphate + L-Selenocysteinyl-tRNA(Sec)  (cytosol)
   Genes: AAVN02000001_1_165

3. L-Serine:tRNA(Ser) ligase (AMP-forming), EC 6.1.1.11
   ATP + L-Serine + tRNA(Ser) <-> PPi + 2 H+ + AMP + L-Seryl-tRNA(Ser)  (cytosol)
   Genes: AAVN02000004_1_2

Subsystem: L-selenocysteine biosynthesis I (bacteria)